cerevisiaeMod1aAccoa (notblank/Sacaromises-B-and-C): Fructose and mannose metabolism
Organism: Saccharomyces cerevisiae S288C
6 reactions and 7 genes.
The model file names no subsystems; reactions are grouped by the subsystem or pathway that their identifiers have in BiGG, VMH, KEGG or MetaCyc, so a group may be only a fragment of its pathway.

- D-Fructose 1-phosphate <=> Dihydroxyacetone phosphate + D-Glyceraldehyde in the cytosol. D Fructose 1 phosphate D glyceraldehyde 3 phosphate lyase (EC 4.1.2.13), encoded by FBA1.
- GTP + H+ + D-Mannose 1-phosphate => GDP-D-mannose + Diphosphate in the cytosol. Mannose 1 phosphate guanylyltransferase (EC 2.7.7.13), encoded by PSA1.
- D-Glucose + H+ + NADPH => NADP+ + D-Sorbitol in the cytosol. D sorbitol reductase (EC 1.1.1.19, 1.1.1.2, 1.1.1.21), encoded by GRE3.
- NAD+ + D-Sorbitol => D-Fructose + H+ + NADH in the cytosol. D sorbitol dehydrogenase  D fructose producing (EC 1.1.1.14, 1.1.1.15), encoded by SOR1.
- D Fructose 2 6 bisphosphate + H2O => D-Fructose 6-phosphate + Phosphate in the cytosol. Fructose 2 6 bisphosphate 2 phosphatase (EC 3.1.3.46), encoded by FBP26.
- ATP + D-Fructose 6-phosphate => ADP + D Fructose 2 6 bisphosphate + H+ in the cytosol. 6 phosphofructo 2 kinase (EC 2.7.1.105), encoded by PFK26 or PFK27.